One subsystem of SRR9205578.asm1 (Gibbons-Lab/2021_microbiome_course_data), a genome-scale metabolic model of an organism or community that the file does not name: 16 reactions and 16 genes.
The model file names no subsystems; reactions are grouped by the subsystem or pathway that their identifiers have in BiGG, VMH, KEGG or MetaCyc, so a group may be only a fragment of its pathway.

1. Aminopropanol dehydrogenase reversible, EC 1.1.1.75, 2.3.1.37
   Aminoacetone + H+ + Nicotinamide adenine dinucleotide - reduced <=> 1-Aminopropan-2-ol + Nicotinamide adenine dinucleotide  (cytosol)

2. Aspartate kinase, EC 2.7.2.4
   L-Aspartate + ATP <=> 4-Phospho-L-aspartate + ADP  (cytosol)
   Genes: k141_12_186

3. Aspartate-semialdehyde dehydrogenase, EC 1.2.1.11
   L-Aspartate 4-semialdehyde + Nicotinamide adenine dinucleotide phosphate + Phosphate <=> 4-Phospho-L-aspartate + H+ + Nicotinamide adenine dinucleotide phosphate - reduced  (cytosol)
   Genes: k141_7_20

4. L-allo-threonine dehydrogenase, EC 1.1.1.381
   L-Allo-threonine + Nicotinamide adenine dinucleotide phosphate <=> L-2-Amino-3-oxobutanoate + H+ + Nicotinamide adenine dinucleotide phosphate - reduced  (cytosol)

5. Homoserine dehydrogenase (NADPH), EC 1.1.1.3
   L-Homoserine + Nicotinamide adenine dinucleotide phosphate <=> L-Aspartate 4-semialdehyde + H+ + Nicotinamide adenine dinucleotide phosphate - reduced  (cytosol)
   Genes: k141_12_186 or k141_12_187

6. Dihydrodipicolinate synthase
   L-Aspartate 4-semialdehyde + Pyruvate => 2,3-Dihydrodipicolinate + 2 H2O + H+  (cytosol)
   Genes: k141_43_77

7. Dihydrodipicolinate reductase (NADPH), EC 1.3.1.26
   2,3-Dihydrodipicolinate + H+ + Nicotinamide adenine dinucleotide phosphate - reduced => Nicotinamide adenine dinucleotide phosphate + 2,3,4,5-Tetrahydrodipicolinate  (cytosol)
   Genes: k141_43_76

8. Tetrahydrodipicolinate succinylase, EC 2.3.1.117
   H2O + Succinyl-CoA + 2,3,4,5-Tetrahydrodipicolinate => Coenzyme A + N-Succinyl-2-L-amino-6-oxoheptanedioate  (cytosol)
   Genes: k141_6_45

9. Succinyldiaminopimelate transaminase, EC 2.6.1.17
   2-Oxoglutarate + N-Succinyl-LL-2,6-diaminoheptanedioate <=> L-Glutamate + N-Succinyl-2-L-amino-6-oxoheptanedioate  (cytosol)
   Genes: k141_0_44 or k141_17_110 or k141_19_100 or k141_23_135

10. Succinyl-diaminopimelate desuccinylase, EC 3.5.1.18
   H2O + N-Succinyl-LL-2,6-diaminoheptanedioate => LL-2,6-Diaminoheptanedioate + Succinate  (cytosol)
   Genes: k141_26_21

11. Diaminopimelate epimerase, EC 5.1.1.7
   LL-2,6-Diaminoheptanedioate <=> Meso-2,6-Diaminoheptanedioate  (cytosol)
   Genes: k141_22_9

12. Diaminopimelate decarboxylase, EC 4.1.1.20
   Meso-2,6-Diaminoheptanedioate + H+ => CO2 + L-Lysine  (cytosol)
   Genes: k141_6_148

13. Lysine decarboxylase, EC 4.1.1.18
   H+ + L-Lysine => 1,5-Diaminopentane + CO2  (cytosol)
   Genes: k141_23_220

14. L-allo-Threonine Aldolase
   L-Allo-threonine => Acetaldehyde + Glycine  (cytosol)
   Genes: k141_0_21 or k141_23_93

15. Threonine synthase, EC 4.2.3.1
   H2O + O-Phospho-L-homoserine => Phosphate + L-Threonine  (cytosol)

16. Threonine aldolase, EC 4.1.2.48, 4.1.2.5
   L-Threonine => Acetaldehyde + Glycine  (cytosol)
   Genes: k141_0_21 or k141_23_93

Subsystem: Threonine and Lysine Metabolism